One subsystem of 1316411.3 (emmamglass/PATHGENN), a genome-scale metabolic model of Streptococcus sp. HSISS2: 3 reactions and 3 genes.
The model file names no subsystems; reactions are grouped by the subsystem or pathway that their identifiers have in BiGG, VMH, KEGG or MetaCyc, so a group may be only a fragment of its pathway.
Gene identifiers with a prefix, such as stf:Ssal_01315, appear to be sequence matches in KEGG and can belong to other species.

- Phosphoribosyl-ATP + H2O => PPi + 2 H+ + Phosphoribosyl-AMP in the cytosol. Phosphoribosyl-Atp Pyrophosphatase (EC 3.6.1.31), encoded by stf:Ssal_01315.
- Phosphoribosyl-AMP + H2O <=> phosphoribosylformiminoaicar-phosphate in the cytosol. 1-(5-phospho-D-ribosyl)-AMP 1,6-hydrolase (EC 3.5.4.19), encoded by strs:SSAL8618_04505.
- L-histidinol-phosphate + H2O => L-Histidinol + Phosphate in the cytosol. HISTIDPHOS-RXN (EC 3.1.3.15), encoded by stj:SALIVA_0837.

Genes: strs:SSAL8618_04505, stf:Ssal_01315, stj:SALIVA_0837

Subsystem: Histidine metabolism